BC01_69 (blhansen/GEM_method_review): EICOSANOID METABOLISM
Organism: an organism or community that the file does not name
26 reactions and 11 genes.
The model file names no subsystems; reactions are grouped by the subsystem or pathway that their identifiers have in BiGG, VMH, KEGG or MetaCyc, so a group may be only a fragment of its pathway.

reaction | equation | compartment | EC | gene rule | PMID
RE1818M: RE1818 | 12-dehydro-leukotriene B4 + glutathionate(1-) ⇌ 12-oxo-c-LTB3 | mitochondrion | - | HGNC:16906 or HGNC:4643 or HGNC:7061 | -
RE1818R: RE1818 | 12-dehydro-leukotriene B4 + glutathionate(1-) ⇌ 12-oxo-c-LTB3 | endoplasmic reticulum | - | HGNC:7061 or HGNC:7063 or HGNC:7064 | -
RE1818X: RE1818 | 12-dehydro-leukotriene B4 + glutathionate(1-) ⇌ 12-oxo-c-LTB3 | peroxisome | - | HGNC:16906 | -
RE3335M: RE3335 | 6,7-dihydro-5-oxo-12-epi-leukotriene B + ATP(4-) + coenzyme A(4-) ⇌ 5-oxo-12(R)-hydroxy-eicosa-8E,10E,14Z-trienoyl-CoA + AMP(2-) + diphosphate(3-) | mitochondrion | - | HGNC:16496 or HGNC:16526 or HGNC:3569 or HGNC:3570 or HGNC:3571 | -
RE3345M: RE3345 | 6,7-dihydro-5-oxo-12-epi-leukotriene B + ATP(4-) + coenzyme A(4-) ⇌ 5-oxo-12(S)-hydroxy-eicosa-8E,10E,14Z-trienoyl-CoA + AMP(2-) + diphosphate(3-) | mitochondrion | - | HGNC:16496 or HGNC:16526 or HGNC:3569 or HGNC:3570 or HGNC:3571 | -
RE3446M: RE3446 | 10,11-dihydro-12-epi-leukotriene B4 + ATP(4-) + coenzyme A(4-) ⇌ 10,11-dihydro-LTB4-CoA + AMP(2-) + diphosphate(3-) | mitochondrion | - | HGNC:16496 or HGNC:16526 or HGNC:3569 or HGNC:3570 or HGNC:3571 | -
RE3562M: RE3562 | ATP(4-) + coenzyme A(4-) + 20-hydroxy-20-oxoleukotriene B4(2-) ⇌ 20-CoA-20-oxo-leukotriene B4 + AMP(2-) + diphosphate(3-) | mitochondrion | - | HGNC:16496 or HGNC:16526 or HGNC:3569 or HGNC:3570 or HGNC:3571 | -
RE3335R: RE3335 | 6,7-dihydro-5-oxo-12-epi-leukotriene B + ATP(4-) + coenzyme A(4-) ⇌ 5-oxo-12(R)-hydroxy-eicosa-8E,10E,14Z-trienoyl-CoA + AMP(2-) + diphosphate(3-) | endoplasmic reticulum | - | HGNC:10996 or HGNC:16496 or HGNC:16526 or HGNC:3569 or HGNC:3570 or HGNC:3571 | -
RE3345R: RE3345 | 6,7-dihydro-5-oxo-12-epi-leukotriene B + ATP(4-) + coenzyme A(4-) ⇌ 5-oxo-12(S)-hydroxy-eicosa-8E,10E,14Z-trienoyl-CoA + AMP(2-) + diphosphate(3-) | endoplasmic reticulum | - | HGNC:10996 or HGNC:16496 or HGNC:16526 or HGNC:3569 or HGNC:3570 or HGNC:3571 | -
RE3446R: RE3446 | 10,11-dihydro-12-epi-leukotriene B4 + ATP(4-) + coenzyme A(4-) ⇌ 10,11-dihydro-LTB4-CoA + AMP(2-) + diphosphate(3-) | endoplasmic reticulum | - | HGNC:10996 or HGNC:16496 or HGNC:16526 or HGNC:3569 or HGNC:3570 or HGNC:3571 | -
RE3562R: RE3562 | ATP(4-) + coenzyme A(4-) + 20-hydroxy-20-oxoleukotriene B4(2-) ⇌ 20-CoA-20-oxo-leukotriene B4 + AMP(2-) + diphosphate(3-) | endoplasmic reticulum | - | HGNC:10996 or HGNC:16496 or HGNC:16526 or HGNC:3569 or HGNC:3570 or HGNC:3571 | -
RE3335X: RE3335 | 6,7-dihydro-5-oxo-12-epi-leukotriene B + ATP(4-) + coenzyme A(4-) ⇌ 5-oxo-12(R)-hydroxy-eicosa-8E,10E,14Z-trienoyl-CoA + AMP(2-) + diphosphate(3-) | peroxisome | - | HGNC:10996 or HGNC:16496 or HGNC:16526 or HGNC:3569 or HGNC:3570 or HGNC:3571 | -
RE3345X: RE3345 | 6,7-dihydro-5-oxo-12-epi-leukotriene B + ATP(4-) + coenzyme A(4-) ⇌ 5-oxo-12(S)-hydroxy-eicosa-8E,10E,14Z-trienoyl-CoA + AMP(2-) + diphosphate(3-) | peroxisome | - | HGNC:10996 or HGNC:16496 or HGNC:16526 or HGNC:3569 or HGNC:3570 or HGNC:3571 | -
RE3446X: RE3446 | 10,11-dihydro-12-epi-leukotriene B4 + ATP(4-) + coenzyme A(4-) ⇌ 10,11-dihydro-LTB4-CoA + AMP(2-) + diphosphate(3-) | peroxisome | - | HGNC:10996 or HGNC:16496 or HGNC:16526 or HGNC:3569 or HGNC:3570 or HGNC:3571 | -
RE3562X: RE3562 | ATP(4-) + coenzyme A(4-) + 20-hydroxy-20-oxoleukotriene B4(2-) ⇌ 20-CoA-20-oxo-leukotriene B4 + AMP(2-) + diphosphate(3-) | peroxisome | - | HGNC:10996 or HGNC:16496 or HGNC:16526 or HGNC:3569 or HGNC:3570 or HGNC:3571 | -
RE3577X: RE3577 | 20-COOH-leukotriene E4 + ATP(4-) + coenzyme A(4-) ⇌ CoA-20-COOH-LTE4 + AMP(2-) + diphosphate(3-) | peroxisome | - | HGNC:10996 or HGNC:16496 or HGNC:16526 or HGNC:3569 or HGNC:3570 or HGNC:3571 | -
RE3532M: RE3532 | 9-deoxy-delta12-PGD2 + glutathionate(1-) ⇌ S-(9-deoxy-delta12-PGD2)-glutathione | mitochondrion | - | HGNC:16906 or HGNC:4643 or HGNC:7061 | -
RE3532R: RE3532 | 9-deoxy-delta12-PGD2 + glutathionate(1-) ⇌ S-(9-deoxy-delta12-PGD2)-glutathione | endoplasmic reticulum | - | HGNC:7061 or HGNC:7063 or HGNC:7064 | -
RE3533M: RE3533 | prostaglandin J2 + glutathionate(1-) ⇌ S-(PGJ2)-glutathione | mitochondrion | - | HGNC:16906 or HGNC:4643 or HGNC:7061 | -
RE3533R: RE3533 | prostaglandin J2 + glutathionate(1-) ⇌ S-(PGJ2)-glutathione | endoplasmic reticulum | - | HGNC:7061 or HGNC:7063 or HGNC:7064 | -
RE3534M: RE3534 | delta12-Prostaglandin J2 + glutathionate(1-) ⇌ S-(9-deoxy-delta9,12-PGD2)-glutathione | mitochondrion | - | HGNC:16906 or HGNC:4643 or HGNC:7061 | -
RE3534R: RE3534 | delta12-Prostaglandin J2 + glutathionate(1-) ⇌ S-(9-deoxy-delta9,12-PGD2)-glutathione | endoplasmic reticulum | - | HGNC:7061 or HGNC:7063 or HGNC:7064 | -
RE3554M: RE3554 | prostaglandin A2 + glutathionate(1-) ⇌ S-(PGA2)-glutathione + H+ | mitochondrion | - | HGNC:16906 or HGNC:4643 or HGNC:7061 | -
RE3554R: RE3554 | prostaglandin A2 + glutathionate(1-) ⇌ S-(PGA2)-glutathione + H+ | endoplasmic reticulum | - | HGNC:7061 or HGNC:7063 or HGNC:7064 | -
RE3557M: RE3557 | prostaglandin A1(1-) + glutathionate(1-) ⇌ S-(PGA1)-glutathione | mitochondrion | - | HGNC:16906 or HGNC:4643 or HGNC:7061 | -
RE3557R: RE3557 | prostaglandin A1(1-) + glutathionate(1-) ⇌ S-(PGA1)-glutathione | endoplasmic reticulum | - | HGNC:7061 or HGNC:7063 or HGNC:7064 | -